photoautotrophy (WiFuchs/cvmax): Starch and sucrose metabolism
Organism: an organism or community that the file does not name
10 reactions and 9 genes.
The model file names no subsystems; reactions are grouped by the subsystem or pathway that their identifiers have in BiGG, VMH, KEGG or MetaCyc, so a group may be only a fragment of its pathway.

1. UDP-glucose glucophosphohydrolase (UDPGP), EC 3.6.1.45, 3.6.1.8, 3.6.1.9
   H2O + UDP-glucose → D-Glucose 1-phosphate + 2 H+ + UMP  (cytoplasm)

2. alpha,alpha-trehalase (glc-A) (AATHA), EC 3.2.1.20, 3.2.1.28
   H2O + Trehalose → 2 alpha-D-glucose  (cytoplasm)
   Genes: genemark_Scaffold_166-abinit-gene-0.57 or maker_Scaffold_266-snap-gene-0.209

3. alpha,alpha-trehalase (glc-B) (AATHB), EC 3.2.1.28
   H2O + Trehalose → 2 beta-D-glucose  (cytoplasm)
   Genes: genemark_Scaffold_166-abinit-gene-0.57 or maker_Scaffold_266-snap-gene-0.209

4. ATP:D-fructose 6-phosphotransferase, chloroplast (ABFPTh), EC 2.7.1.1, 2.7.1.4
   ATP + beta-D-fructose → ADP + beta-D-Fructose 6-phosphate + H+  (chloroplast)
   Genes: maker_Scaffold_625-augustus-gene-0.71 or maker_Scaffold_772-augustus-gene-0.100

5. sucrose alpha-glucohydrolase (SAGH), EC 3.2.1.20, 3.2.1.26, 3.2.1.48
   H2O + Sucrose → beta-D-fructose + alpha-D-glucose  (cytoplasm)

6. ATP:D-fructose 6-phosphotransferase (ABFPT), EC 2.7.1.1, 2.7.1.4
   ATP + beta-D-fructose → ADP + beta-D-Fructose 6-phosphate + H+  (cytoplasm)
   Genes: maker_Scaffold_625-augustus-gene-0.71 or maker_Scaffold_772-augustus-gene-0.100

7. UDP-glucose:D-fructose-6-phosphate 2-alpha-D-glucosyltransferase (UFAGT), EC 2.4.1.14
   beta-D-Fructose 6-phosphate + UDP-glucose → H+ + sucrose-6-phosphate + UDP  (cytoplasm)
   Genes: maker_Scaffold_1648-augustus-gene-0.28

8. beta-fructofuranosidase (BFFS), EC 3.2.1.26
   H2O + sucrose-6-phosphate → beta-D-fructose + alpha-D-glucose 6 phosphate  (cytoplasm)
   Genes: genemark_Scaffold_1826-abinit-gene-0.6

9. UDPglucose:D-glucose-6-phosphate 1-alpha-D-glucosyltransferase (UG6PGT), EC 2.4.1.15
   alpha-D-glucose 6 phosphate + UDP-glucose → H+ + alpha,alpha'-Trehalose 6-phosphate + UDP  (cytoplasm)
   Genes: maker_Scaffold_76-snap-gene-0.289 or maker_Scaffold_1200-augustus-gene-0.23

10. UDP-glucuronate 4-epimerase (UGE), EC 5.1.3.6
   UDP-D-glucuronate ⇌ UDP-D-galacturonate  (cytoplasm)
   Genes: genemark_Scaffold_1261-abinit-gene-0.19